# Cardiolipin Biosynthesis CL(i-12:0/i-21:0/i-16:0/i-24:0) (SMP0054168, PW055076)

Organism: Homo sapiens
Category: Disease

## Summary
Cardiolipin (CL) is an important component of the inner mitochondrial membrane where it constitutes about 20% of the total lipid composition. It is essential for the optimal function of numerous enzymes that are involved in mitochondrial energy metabolism. (Wikipedia) Cardiolipin biosynthesis occurs mainly in the mitochondria, but there also exists an alternative synthesis route for CDP-diacylglycerol that takes place in the endoplasmic reticulum. This second route may supplement this pathway. All membrane-localized enzymes are coloured dark green in the image. First, dihydroxyacetone phosphate (or glycerone phosphate) from glycolysis is used by the cytosolic enzyme glycerol-3-phosphate dehydrogenase [NAD(+)] to synthesize sn-glycerol 3-phosphate. Second, the mitochondrial outer membrane enzyme glycerol-3-phosphate acyltransferase esterifies an acyl-group to the sn-1 position of sn-glycerol 3-phosphate to form 1-acyl-sn-glycerol 3-phosphate (lysophosphatidic acid or LPA). Third, the enzyme 1-acyl-sn-glycerol-3-phosphate acyltransferase converts LPA into phosphatidic acid (PA or 1,2-diacyl-sn-glycerol 3-phosphate) by esterifying an acyl-group to the sn-2 position of the glycerol backbone. PA is then transferred to the inner mitochondrial membrane to continue cardiolipin synthesis. Fourth, magnesium-dependent phosphatidate cytidylyltransferase catalyzes the conversion of PA into CDP-diacylglycerol. Fifth, CDP-diacylglycerol--glycerol-3-phosphate 3-phosphatidyltransferase synthesizes phosphatidylglycerophosphate (PGP). Sixth, phosphatidylglycerophosphatase and protein-tyrosine phosphatase dephosphorylates PGP to form phosphatidylglycerol (PG). Last, cardiolipin synthase catalyzes the synthesis of cardiolipin by transferring a phosphatidyl group from a second CDP-diacylglycerol to PG. It requires a divalent metal cation cofactor. Newly synthesized cardiolipins undergo remodeling, a process carried out by the enzyme tafazzin. A mutated tafazzin gene disrupts this post-synthetic remodeling and causes Barth syndrome (BTHS), an X-linked human disease (PMID: 16973164). BTHS patients seem to lack acyl specificity and consequently, many potential cardiolipin species can exist (PMID: 16226238).

## Proteins
Phosphatidate cytidylyltransferase 2 (CDS2, O95674); Cardiolipin synthase (CRLS1, Q9UJA2); CDP-diacylglycerol--glycerol-3-phosphate 3-phosphatidyltransferase, mitochondrial (PGS1, Q32NB8); Glycerol-3-phosphate acyltransferase 1, mitochondrial (GPAM, Q9HCL2); Glycerol-3-phosphate dehydrogenase [NAD(+)], cytoplasmic (GPD1, P21695); Phosphatidylglycerophosphatase and protein-tyrosine phosphatase 1 (PTPMT1, Q8WUK0); 1-acyl-sn-glycerol-3-phosphate acyltransferase epsilon (AGPAT5, Q9NUQ2)

## Metabolites
CDP-DG(i-12:0/i-21:0); CDP-DG(i-16:0/i-24:0); CL(i-12:0/i-21:0/i-16:0/i-24:0); Coenzyme A; Cytidine monophosphate; Cytidine triphosphate; Dihydroxyacetone phosphate; Glycerol 3-phosphate; Hydrogen Ion; Isododecanoyl-CoA; Isoheneicosanoyl-CoA; LPA(i-12:0/0:0); NAD; NADH; PA(i-12:0/i-21:0); PG(i-12:0/i-21:0); PGP(i-12:0/i-21:0); Phosphate; Pyrophosphate; Water

## Steps
1. NADH + Dihydroxyacetone phosphate + Hydrogen Ion => NAD + Glycerol 3-phosphate; catalyst: Glycerol-3-phosphate dehydrogenase [NAD(+)], cytoplasmic (GPD1)
2. Isododecanoyl-CoA + Glycerol 3-phosphate => Coenzyme A + LPA(i-12:0/0:0); catalyst: Glycerol-3-phosphate acyltransferase 1, mitochondrial (GPAM)
3. LPA(i-12:0/0:0) + Isoheneicosanoyl-CoA => Coenzyme A + PA(i-12:0/i-21:0); catalyst: 1-acyl-sn-glycerol-3-phosphate acyltransferase epsilon (AGPAT5)
4. Cytidine triphosphate + PA(i-12:0/i-21:0) => CDP-DG(i-12:0/i-21:0) + Pyrophosphate; catalyst: Phosphatidate cytidylyltransferase 2 (CDS2); EC 2.7.7.41
5. CDP-DG(i-12:0/i-21:0) + Glycerol 3-phosphate => Cytidine monophosphate + PGP(i-12:0/i-21:0); catalyst: CDP-diacylglycerol--glycerol-3-phosphate 3-phosphatidyltransferase, mitochondrial (PGS1); EC 2.7.8.5
6. Water + PGP(i-12:0/i-21:0) => Phosphate + PG(i-12:0/i-21:0); catalyst: Phosphatidylglycerophosphatase and protein-tyrosine phosphatase 1 (PTPMT1)
7. CDP-DG(i-16:0/i-24:0) + PG(i-12:0/i-21:0) => Cytidine monophosphate + CL(i-12:0/i-21:0/i-16:0/i-24:0); catalyst: Cardiolipin synthase (CRLS1)

## Linked pathways
Glycolysis via Dihydroxyacetone phosphate

## References
PMID 16678169, PMID 21173190, PMID 22409430, PMID 18238778, PMID 16460752, PMID 24549054, PMID 7772607, PMID 14702039, PMID 17974005